Pentose phosphate pathway in Pseudomonas putida KT2440
Subsystem of m9-EX_fer_e:2.91Context_Model (extrevaro/e-merlin), a genome-scale metabolic model of Pseudomonas putida KT2440. It holds 7 reactions and 7 genes.
The model file names no subsystems; reactions are grouped by the subsystem or pathway that their identifiers have in BiGG, VMH, KEGG or MetaCyc, so a group may be only a fragment of its pathway.

1. Beta-D-Glucose-6-phosphate NADP+ 1-oxoreductase (G6PBDH), EC 1.1.1.363, 1.1.1.49
   Beta D glucose 6 phosphate C6H11O9P + NADP+ -> 6-phospho-D-glucono-1,5-lactone + H+ + NADPH  (cytosol)
   Genes: PP_1022 or PP_4042 or PP_5351

2. Glucose 6-phosphate dehydrogenase (G6PDH2r), EC 1.1.1.363, 1.1.1.49
   D-Glucose 6-phosphate + NADP+ -> 6-phospho-D-glucono-1,5-lactone + H+ + NADPH  (cytosol)
   Genes: PP_1022 or PP_4042 or PP_5351

3. Ribose-5-phosphate isomerase (RPI), EC 5.3.1.6
   Alpha-D-Ribose 5-phosphate <-> D-Ribulose 5-phosphate  (cytosol)
   Genes: PP_5150

4. Ribulose 5-phosphate 3-epimerase (RPE), EC 5.1.3.1
   D-Ribulose 5-phosphate <-> D-Xylulose 5-phosphate  (cytosol)
   Genes: PP_0415

5. Transketolase (TKT1), EC 2.2.1.1
   Alpha-D-Ribose 5-phosphate + D-Xylulose 5-phosphate <-> Glyceraldehyde 3-phosphate + Sedoheptulose 7-phosphate  (cytosol)
   Genes: PP_4965

6. Transaldolase (TALA), EC 2.2.1.2
   Glyceraldehyde 3-phosphate + Sedoheptulose 7-phosphate <-> D-Erythrose 4-phosphate + D-Fructose 6-phosphate  (cytosol)
   Genes: PP_2168

7. Transketolase (TKT2), EC 2.2.1.1
   D-Erythrose 4-phosphate + D-Xylulose 5-phosphate <-> D-Fructose 6-phosphate + Glyceraldehyde 3-phosphate  (cytosol)
   Genes: PP_4965

Genes: PP_1022, PP_4042, PP_5351, PP_0415, PP_5150, PP_2168, PP_4965